A KEGG organism pathway
Organism: Chlamydia trachomatis F/SotonF3 (Prokaryotes > Bacteria > Chlamydiota > Chlamydia)
The steps and any description are KEGG's general ones. This genome's genes are matched to them by orthology.
Only part of this genome's gene assignments is listed here.

## Reactions
* Nicotinate D-ribonucleotide => Nicotinate D-ribonucleoside. Nicotinate D-ribonucleotide + H2O <=> Nicotinate D-ribonucleoside + Orthophosphate (R03346, EC 3.1.3.5). Catalysed by 5'/3'-nucleotidase: SOTONF3_00225.
* Nicotinamide D-ribonucleotide => Nicotinamide-beta-riboside. Nicotinamide D-ribonucleotide + H2O <=> Nicotinamide-beta-riboside + Orthophosphate (R02323, EC 3.1.3.5). Catalysed by 5'/3'-nucleotidase: SOTONF3_00225.

Name of this pathway: Nicotinate and nicotinamide metabolism - Chlamydia trachomatis F/SotonF3
KEGG pathway ctrf00760
Class: Metabolism > Metabolism of cofactors and vitamins
